MLST in Tropheryma whipplei str. Twist
Subsystem of Tropheryma whipplei str. Twist SEED model (ModelSEED/ProjectNotebooks), a genome-scale metabolic model of Tropheryma whipplei str. Twist. It holds 3 reactions and 2 genes.

1. ATP:(d)GMP phosphotransferase, EC 2.7.4.8
   ATP + GMP ⇌ ADP + GDP  (cytosol)
   Genes: peg.363

2. D-Glyceraldehyde-3-phosphate ketol-isomerase, EC 5.3.1.1
   Glyceraldehyde3-phosphate ⇌ Glycerone-phosphate  (cytosol)
   Genes: peg.302

3. ATP:(d)GMP phosphotransferase, EC 2.7.4.8
   ATP + dGMP ⇌ ADP + dGDP  (cytosol)
   Genes: peg.363

Genes: peg.363, peg.302